Transport, mitochondrion in Yarrowia lipolytica CLIB122
Subsystem of blankName (SysBioChalmers/Yarrowia_Multifactor), a genome-scale metabolic model of Yarrowia lipolytica CLIB122. It holds 157 reactions.

reaction | equation | compartment | EC | gene rule | PMID
1110: ADP/ATP transporter | ADP [cytoplasm] + ATP [mitochondrion] → ATP [cytoplasm] + ADP [mitochondrion] | several | - | - | -
1110_REV: ADP/ATP transporter (reversible) | ATP [cytoplasm] + ADP [mitochondrion] → ADP [cytoplasm] + ATP [mitochondrion] | several | - | - | -
1120: carnithine-acetylcarnithine carrier | O-acetylcarnitine [cytoplasm] + (R)-carnitine [mitochondrion] → (R)-carnitine [cytoplasm] + O-acetylcarnitine [mitochondrion] | several | - | - | -
1129: coenzyme A transport | coenzyme A [cytoplasm] → coenzyme A [mitochondrion] | several | - | - | -
1151: fadH2 transport | FADH2 [mitochondrion] → FADH2 [cytoplasm] | several | - | - | -
1179: iron (II) transport | iron [cytoplasm] → iron [mitochondrion] | several | - | - | -
1229: NAD transport | NAD [cytoplasm] → NAD [mitochondrion] | several | - | - | -
1230: NAD transport | dAMP [mitochondrion] + NAD [cytoplasm] → NAD [mitochondrion] + dAMP [cytoplasm] | several | - | - | -
1231: NAD transport | NAD [cytoplasm] + AMP [mitochondrion] → NAD [mitochondrion] + AMP [cytoplasm] | several | - | - | -
1232: NAD transport | dGMP [mitochondrion] + NAD [cytoplasm] → NAD [mitochondrion] + dGMP [cytoplasm] | several | - | - | -
1264: succinate transport | succinate [cytoplasm] + phosphate [mitochondrion] → phosphate [cytoplasm] + succinate [mitochondrion] | several | - | - | -
1265: succinate-fumarate transport | fumarate [mitochondrion] + succinate [cytoplasm] → fumarate [cytoplasm] + succinate [mitochondrion] | several | - | - | -
1269: thiamine diphosphate transport | TDP [cytoplasm] → TDP [mitochondrion] | several | - | - | -
1658: asparagine transport | L-asparagine [cytoplasm] → L-asparagine [mitochondrion] | several | - | - | -
1696: CO2 transport | carbon dioxide [cytoplasm] → carbon dioxide [mitochondrion] | several | - | - | -
1696_REV: CO2 transport (reversible) | carbon dioxide [mitochondrion] → carbon dioxide [cytoplasm] | several | - | - | -
1794: formate transport | formate [mitochondrion] → formate [cytoplasm] | several | - | - | -
1811: glycine transport | L-glycine [cytoplasm] → L-glycine [mitochondrion] | several | - | - | -
1822: guanosine transport | guanosine [cytoplasm] → guanosine [mitochondrion] | several | - | - | -
1837: L-histidine transport, mitochondrial | L-histidine [cytoplasm] → L-histidine [mitochondrion] | several | - | - | -
1874: L-alanine transport | L-alanine [mitochondrion] → L-alanine [cytoplasm] | several | - | - | -
1882: L-carnitine transport | (R)-carnitine [mitochondrion] → (R)-carnitine [cytoplasm] | several | - | - | -
1898: L-isoleucine transport | L-isoleucine [mitochondrion] → L-isoleucine [cytoplasm] | several | - | - | -
1919: lysine transport | L-lysine [cytoplasm] → L-lysine [mitochondrion] | several | - | - | -
1935: methionine transport | L-methionine [mitochondrion] → L-methionine [cytoplasm] | several | - | - | -
1965: NH3 transport | ammonium [cytoplasm] → ammonium [mitochondrion] | several | - | - | -
1965_REV: NH3 transport (reversible) | ammonium [mitochondrion] → ammonium [cytoplasm] | several | - | - | -
1976: O-acetylcarnintine transport into mitochondria | O-acetylcarnitine [cytoplasm] → O-acetylcarnitine [mitochondrion] | several | - | - | -
1978: O2 transport | oxygen [cytoplasm] → oxygen [mitochondrion] | several | - | - | -
1978_REV: O2 transport (reversible) | oxygen [mitochondrion] → oxygen [cytoplasm] | several | - | - | -
2004: phenylalanine transport | L-phenylalanine [cytoplasm] → L-phenylalanine [mitochondrion] | several | - | - | -
2032: pyrophosphate transport | diphosphate [cytoplasm] → diphosphate [mitochondrion] | several | - | - | -
2032_REV: pyrophosphate transport (reversible) | diphosphate [mitochondrion] → diphosphate [cytoplasm] | several | - | - | -
2039: riboflavin transport | riboflavin [cytoplasm] → riboflavin [mitochondrion] | several | - | - | -
2045: serine transport | L-serine [cytoplasm] → L-serine [mitochondrion] | several | - | - | -
2072: threonine transport | L-threonine [cytoplasm] → L-threonine [mitochondrion] | several | - | - | -
2082: tryptophan transport | L-tryptophan [cytoplasm] → L-tryptophan [mitochondrion] | several | - | - | -
2086: tyrosine transport | L-tyrosine [cytoplasm] → L-tyrosine [mitochondrion] | several | - | - | -
2096: water diffusion | H2O [cytoplasm] → H2O [mitochondrion] | several | - | - | -
2096_REV: water diffusion (reversible) | H2O [mitochondrion] → H2O [cytoplasm] | several | - | - | -
yli0030: Leucine transport | L-leucine [mitochondrion] → L-leucine [cytoplasm] | several | - | - | -
1099: 2-oxoadipate and 2-oxoglutarate transport | (S)-malate [cytoplasm] + 2-oxoadipic acid [mitochondrion] → 2-oxoadipic acid [cytoplasm] + (S)-malate [mitochondrion] | several | - | - | -
1099_REV: 2-oxoadipate and 2-oxoglutarate transport (reversible) | 2-oxoadipic acid [cytoplasm] + (S)-malate [mitochondrion] → (S)-malate [cytoplasm] + 2-oxoadipic acid [mitochondrion] | several | - | - | -
1126_REV: citrate transport (reversible) | citrate [mitochondrion] + (S)-malate [cytoplasm] → citrate [cytoplasm] + (S)-malate [mitochondrion] | several | - | - | -
1112_REV: AKG transporter, mitochonrial (reversible) | 2-oxoglutarate [mitochondrion] + citrate [cytoplasm] → citrate [mitochondrion] + 2-oxoglutarate [cytoplasm] | several | - | - | -
1112: AKG transporter, mitochonrial | citrate [mitochondrion] + 2-oxoglutarate [cytoplasm] → 2-oxoglutarate [mitochondrion] + citrate [cytoplasm] | several | - | - | -
2132: oxoglutarate/malate exchange | 2-oxoglutarate [mitochondrion] + (S)-malate [cytoplasm] → 2-oxoglutarate [cytoplasm] + (S)-malate [mitochondrion] | several | - | - | -
1126: citrate transport | citrate [cytoplasm] + (S)-malate [mitochondrion] → citrate [mitochondrion] + (S)-malate [cytoplasm] | several | - | - | -
1127_REV: citrate transport (reversible) | phosphoenolpyruvate [cytoplasm] + citrate [mitochondrion] → citrate [cytoplasm] + phosphoenolpyruvate [mitochondrion] | several | - | - | -
1127: citrate transport | citrate [cytoplasm] + phosphoenolpyruvate [mitochondrion] → phosphoenolpyruvate [cytoplasm] + citrate [mitochondrion] | several | - | - | -
1128_REV: citrate transport (reversible) | citrate [mitochondrion] + isocitrate [cytoplasm] → isocitrate [mitochondrion] + citrate [cytoplasm] | several | - | - | -
1128: citrate transport | isocitrate [mitochondrion] + citrate [cytoplasm] → citrate [mitochondrion] + isocitrate [cytoplasm] | several | - | - | -
1226: malate transport | (S)-malate [cytoplasm] + phosphate [mitochondrion] → phosphate [cytoplasm] + (S)-malate [mitochondrion] | several | - | - | -
1100: 3-hexaprenyl-4,5-dihydroxybenzoate transport | 3-hexaprenyl-4,5-dihydroxybenzoic acid [cytoplasm] → 3-hexaprenyl-4,5-dihydroxybenzoic acid [mitochondrion] | several | - | - | -
1100_REV: 3-hexaprenyl-4,5-dihydroxybenzoate transport (reversible) | 3-hexaprenyl-4,5-dihydroxybenzoic acid [mitochondrion] → 3-hexaprenyl-4,5-dihydroxybenzoic acid [cytoplasm] | several | - | - | -
1117: aspartate transport | H+_p+1 [cytoplasm] + L-aspartate [cytoplasm] → H+_p+1 [mitochondrion] + L-aspartate [mitochondrion] | several | - | - | -
1117_REV: aspartate transport (reversible) | H+_p+1 [mitochondrion] + L-aspartate [mitochondrion] → H+_p+1 [cytoplasm] + L-aspartate [cytoplasm] | several | - | - | -
1130: CTP transport | H+_p+1 [cytoplasm] + CMP [mitochondrion] + CTP [cytoplasm] → CTP [mitochondrion] + H+_p+1 [mitochondrion] + CMP [cytoplasm] | several | - | - | -
1131: CTP/CMP antiport | 2 H+_p+1 [cytoplasm] + CMP [mitochondrion] + CTP [cytoplasm] → CTP [mitochondrion] + 2 H+_p+1 [mitochondrion] + CMP [cytoplasm] | several | - | - | -
1137: D-lactate transport | (R)-lactate [cytoplasm] + H+_p+1 [cytoplasm] → H+_p+1 [mitochondrion] + (R)-lactate [mitochondrion] | several | - | - | -
1138_REV: D-lactate/pyruvate antiport (reversible) | pyruvate [cytoplasm] + (R)-lactate [mitochondrion] → (R)-lactate [cytoplasm] + pyruvate [mitochondrion] | several | - | - | -
1138: D-lactate/pyruvate antiport | (R)-lactate [cytoplasm] + pyruvate [mitochondrion] → pyruvate [cytoplasm] + (R)-lactate [mitochondrion] | several | - | - | -
2034: pyruvate transport | H+_p+1 [cytoplasm] + pyruvate [cytoplasm] → H+_p+1 [mitochondrion] + pyruvate [mitochondrion] | several | - | - | -
1175: GTP/GDP translocase | H+_p+1 [cytoplasm] + GDP [mitochondrion] + GTP [cytoplasm] → GTP [mitochondrion] + GDP [cytoplasm] + H+_p+1 [mitochondrion] | several | - | - | -
1194: L-glutamate transport | H+_p+1 [cytoplasm] + L-glutamate [cytoplasm] → H+_p+1 [mitochondrion] + L-glutamate [mitochondrion] | several | - | - | -
1237: ornithine transport | H+_p+1 [cytoplasm] + ornithine [mitochondrion] → H+_p+1 [mitochondrion] + ornithine [cytoplasm] | several | - | - | -
1239: oxaloacetate transport | H+_p+1 [cytoplasm] + oxaloacetate [cytoplasm] → H+_p+1 [mitochondrion] + oxaloacetate [mitochondrion] | several | - | - | -
1245: phosphate transport | H+_p+1 [cytoplasm] + phosphate [cytoplasm] → H+_p+1 [mitochondrion] + phosphate [mitochondrion] | several | - | - | -
1275: UTP transport | H+_p+1 [cytoplasm] + UMP [mitochondrion] + UTP [cytoplasm] + FMN [mitochondrion] → UTP [mitochondrion] + UMP [cytoplasm] + H+_p+1 [mitochondrion] + FMN [cytoplasm] | several | - | - | -
1276: UTP/UMP antiport | 2 H+_p+1 [cytoplasm] + UMP [mitochondrion] + UTP [cytoplasm] → UTP [mitochondrion] + UMP [cytoplasm] + 2 H+_p+1 [mitochondrion] | several | - | - | -
1657: arginine transport | H+_p+1 [cytoplasm] + L-arginine [cytoplasm] → H+_p+1 [mitochondrion] + L-arginine [mitochondrion] | several | - | - | -
2129: proton leak | H+_p+1 [cytoplasm] → H+_p+1 [mitochondrion] | several | - | - | -
1118: aspartate-glutamate transporter | L-aspartate [mitochondrion] + L-glutamate [cytoplasm] → L-aspartate [cytoplasm] + L-glutamate [mitochondrion] | several | - | - | -
1182: isopentenyl diphosphate transport | isopentenyl diphosphate [cytoplasm] → isopentenyl diphosphate [mitochondrion] | several | - | - | -
1182_REV: isopentenyl diphosphate transport (reversible) | isopentenyl diphosphate [mitochondrion] → isopentenyl diphosphate [cytoplasm] | several | - | - | -
1206: L-lactate transport | (S)-lactate [cytoplasm] → (S)-lactate [mitochondrion] | several | - | - | -
1206_REV: L-lactate transport (reversible) | (S)-lactate [mitochondrion] → (S)-lactate [cytoplasm] | several | - | - | -
1242: pentaprenyl diphosphate transport | pentaprenyl diphosphate [cytoplasm] → pentaprenyl diphosphate [mitochondrion] | several | - | - | -
1242_REV: pentaprenyl diphosphate transport (reversible) | pentaprenyl diphosphate [mitochondrion] → pentaprenyl diphosphate [cytoplasm] | several | - | - | -
1256: S-adenosyl-L-methionine transport | S-adenosyl-L-methionine [cytoplasm] → S-adenosyl-L-methionine [mitochondrion] | several | - | - | -
1256_REV: S-adenosyl-L-methionine transport (reversible) | S-adenosyl-L-methionine [mitochondrion] → S-adenosyl-L-methionine [cytoplasm] | several | - | - | -
1567: 2-dehydro-3-deoxy-D-arabino-heptonate7-phohsphate transport | 7-phospho-2-dehydro-3-deoxy-D-arabino-heptonic acid [cytoplasm] → 7-phospho-2-dehydro-3-deoxy-D-arabino-heptonic acid [mitochondrion] | several | - | - | -
1567_REV: 2-dehydro-3-deoxy-D-arabino-heptonate7-phohsphate transport (reversible) | 7-phospho-2-dehydro-3-deoxy-D-arabino-heptonic acid [mitochondrion] → 7-phospho-2-dehydro-3-deoxy-D-arabino-heptonic acid [cytoplasm] | several | - | - | -
1568: 2-dehydropantoate transport | 2-dehydropantoate [cytoplasm] → 2-dehydropantoate [mitochondrion] | several | - | - | -
1568_REV: 2-dehydropantoate transport (reversible) | 2-dehydropantoate [mitochondrion] → 2-dehydropantoate [cytoplasm] | several | - | - | -
1574: 2-isopropylmalate transport | 2-isopropylmalate [cytoplasm] → 2-isopropylmalate [mitochondrion] | several | - | - | -
1574_REV: 2-isopropylmalate transport (reversible) | 2-isopropylmalate [mitochondrion] → 2-isopropylmalate [cytoplasm] | several | - | - | -
1585: 2-oxobutanoate transporter | 2-oxobutanoate [cytoplasm] → 2-oxobutanoate [mitochondrion] | several | - | - | -
1585_REV: 2-oxobutanoate transporter (reversible) | 2-oxobutanoate [mitochondrion] → 2-oxobutanoate [cytoplasm] | several | - | - | -
1595: 3-carboxy-4-methyl-2-oxopentanoate transport | (2S)-2-isopropyl-3-oxosuccinate [cytoplasm] → (2S)-2-isopropyl-3-oxosuccinate [mitochondrion] | several | - | - | -
1595_REV: 3-carboxy-4-methyl-2-oxopentanoate transport (reversible) | (2S)-2-isopropyl-3-oxosuccinate [mitochondrion] → (2S)-2-isopropyl-3-oxosuccinate [cytoplasm] | several | - | - | -
1596: 3-methyl-2-oxopentanoate transport | (S)-3-methyl-2-oxopentanoate [cytoplasm] → (S)-3-methyl-2-oxopentanoate [mitochondrion] | several | - | - | -
1596_REV: 3-methyl-2-oxopentanoate transport (reversible) | (S)-3-methyl-2-oxopentanoate [mitochondrion] → (S)-3-methyl-2-oxopentanoate [cytoplasm] | several | - | - | -
1601: 3-octaprenyl-4-hydroxybenzoate transport | 3-hexaprenyl-4-hydroxybenzoic acid [cytoplasm] → 3-hexaprenyl-4-hydroxybenzoic acid [mitochondrion] | several | - | - | -
1601_REV: 3-octaprenyl-4-hydroxybenzoate transport (reversible) | 3-hexaprenyl-4-hydroxybenzoic acid [mitochondrion] → 3-hexaprenyl-4-hydroxybenzoic acid [cytoplasm] | several | - | - | -
1606: 4-aminobenzoate transport | 4-aminobenzoate [cytoplasm] → 4-aminobenzoate [mitochondrion] | several | - | - | -
1606_REV: 4-aminobenzoate transport (reversible) | 4-aminobenzoate [mitochondrion] → 4-aminobenzoate [cytoplasm] | several | - | - | -
1607: 4-aminobutanal transport | 4-aminobutanal [cytoplasm] → 4-aminobutanal [mitochondrion] | several | - | - | -
1607_REV: 4-aminobutanal transport (reversible) | 4-aminobutanal [mitochondrion] → 4-aminobutanal [cytoplasm] | several | - | - | -
1608: 4-aminobutyrate transport | gamma-aminobutyrate [cytoplasm] → gamma-aminobutyrate [mitochondrion] | several | - | - | -
1608_REV: 4-aminobutyrate transport (reversible) | gamma-aminobutyrate [mitochondrion] → gamma-aminobutyrate [cytoplasm] | several | - | - | -
1609: 4-hydroxy-2-oxoglutarate transport | 4-hydroxy-2-oxoglutarate [cytoplasm] → 4-hydroxy-2-oxoglutarate [mitochondrion] | several | - | - | -
1609_REV: 4-hydroxy-2-oxoglutarate transport (reversible) | 4-hydroxy-2-oxoglutarate [mitochondrion] → 4-hydroxy-2-oxoglutarate [cytoplasm] | several | - | - | -
1611: 4-hydroxybenzoate transport | 4-hydroxybenzoate [cytoplasm] → 4-hydroxybenzoate [mitochondrion] | several | - | - | -
1611_REV: 4-hydroxybenzoate transport (reversible) | 4-hydroxybenzoate [mitochondrion] → 4-hydroxybenzoate [cytoplasm] | several | - | - | -
1622: 5-aminolevulinate transport | 5-aminolevulinate [cytoplasm] → 5-aminolevulinate [mitochondrion] | several | - | - | -
1622_REV: 5-aminolevulinate transport (reversible) | 5-aminolevulinate [mitochondrion] → 5-aminolevulinate [cytoplasm] | several | - | - | -
1632: acetaldehyde transport | acetaldehyde [mitochondrion] → acetaldehyde [cytoplasm] | several | - | - | -
1632_REV: acetaldehyde transport (reversible) | acetaldehyde [cytoplasm] → acetaldehyde [mitochondrion] | several | - | - | -
1640: adenine transport | adenine [cytoplasm] → adenine [mitochondrion] | several | - | - | -
1640_REV: adenine transport (reversible) | adenine [mitochondrion] → adenine [cytoplasm] | several | - | - | -
1642: adenosine 3',5'-bisphosphate transport | adenosine 3',5'-bismonophosphate [cytoplasm] → adenosine 3',5'-bismonophosphate [mitochondrion] | several | - | - | -
1642_REV: adenosine 3',5'-bisphosphate transport (reversible) | adenosine 3',5'-bismonophosphate [mitochondrion] → adenosine 3',5'-bismonophosphate [cytoplasm] | several | - | - | -
1708: D-erythrose 4-phosphate transport | D-erythrose 4-phosphate [cytoplasm] → D-erythrose 4-phosphate [mitochondrion] | several | - | - | -
1708_REV: D-erythrose 4-phosphate transport (reversible) | D-erythrose 4-phosphate [mitochondrion] → D-erythrose 4-phosphate [cytoplasm] | several | - | - | -
1738: dhnpt transport | 7,8-dihydroneopterin [cytoplasm] → 7,8-dihydroneopterin [mitochondrion] | several | - | - | -
1738_REV: dhnpt transport (reversible) | 7,8-dihydroneopterin [mitochondrion] → 7,8-dihydroneopterin [cytoplasm] | several | - | - | -
1743: dihydrofolate transport | dihydrofolic acid [cytoplasm] → dihydrofolic acid [mitochondrion] | several | - | - | -
1743_REV: dihydrofolate transport (reversible) | dihydrofolic acid [mitochondrion] → dihydrofolic acid [cytoplasm] | several | - | - | -
1745: dihydropteroate transport | 7,8-dihydropteroate [cytoplasm] → 7,8-dihydropteroate [mitochondrion] | several | - | - | -
1745_REV: dihydropteroate transport (reversible) | 7,8-dihydropteroate [mitochondrion] → 7,8-dihydropteroate [cytoplasm] | several | - | - | -
1746: dihydroxyacetone phosphate transport | dihydroxyacetone phosphate [mitochondrion] → dihydroxyacetone phosphate [cytoplasm] | several | - | - | -
1746_REV: dihydroxyacetone phosphate transport (reversible) | dihydroxyacetone phosphate [cytoplasm] → dihydroxyacetone phosphate [mitochondrion] | several | - | - | -
1763: ethanol transport, mitochondrial | ethanol [cytoplasm] → ethanol [mitochondrion] | several | - | - | -
1763_REV: ethanol transport, mitochondrial (reversible) | ethanol [mitochondrion] → ethanol [cytoplasm] | several | - | - | -
1766: farnesyl diphosphate transport | farnesyl diphosphate [cytoplasm] → farnesyl diphosphate [mitochondrion] | several | - | - | -
1766_REV: farnesyl diphosphate transport (reversible) | farnesyl diphosphate [mitochondrion] → farnesyl diphosphate [cytoplasm] | several | - | - | -
1809: glycerol-3-phosphate shuttle | glycerol 3-phosphate [cytoplasm] → glycerol 3-phosphate [mitochondrion] | several | - | - | -
1809_REV: glycerol-3-phosphate shuttle (reversible) | glycerol 3-phosphate [mitochondrion] → glycerol 3-phosphate [cytoplasm] | several | - | - | -
1812: glycoaldehyde transport | glycolaldehyde [cytoplasm] → glycolaldehyde [mitochondrion] | several | - | - | -
1812_REV: glycoaldehyde transport (reversible) | glycolaldehyde [mitochondrion] → glycolaldehyde [cytoplasm] | several | - | - | -
1819: guanine transport | guanine [cytoplasm] → guanine [mitochondrion] | several | - | - | -
1819_REV: guanine transport (reversible) | guanine [mitochondrion] → guanine [cytoplasm] | several | - | - | -
1840: hydroxymethylglutaryl-CoA transport | 3-hydroxy-3-methylglutaryl-CoA [cytoplasm] → 3-hydroxy-3-methylglutaryl-CoA [mitochondrion] | several | - | - | -
1840_REV: hydroxymethylglutaryl-CoA transport (reversible) | 3-hydroxy-3-methylglutaryl-CoA [mitochondrion] → 3-hydroxy-3-methylglutaryl-CoA [cytoplasm] | several | - | - | -
1846: indole-3-acetate transport | indole-3-acetate [cytoplasm] → indole-3-acetate [mitochondrion] | several | - | - | -
1846_REV: indole-3-acetate transport (reversible) | indole-3-acetate [mitochondrion] → indole-3-acetate [cytoplasm] | several | - | - | -
1864: isoamyl alcohol transport | isoamylol [cytoplasm] → isoamylol [mitochondrion] | several | - | - | -
1864_REV: isoamyl alcohol transport (reversible) | isoamylol [mitochondrion] → isoamylol [cytoplasm] | several | - | - | -
1884: L-erythro-4-hydroxyglutamate transport | erythro-4-hydroxy-L-glutamic acid [cytoplasm] → erythro-4-hydroxy-L-glutamic acid [mitochondrion] | several | - | - | -
1884_REV: L-erythro-4-hydroxyglutamate transport (reversible) | erythro-4-hydroxy-L-glutamic acid [mitochondrion] → erythro-4-hydroxy-L-glutamic acid [cytoplasm] | several | - | - | -
1905: L-proline transport | L-proline [cytoplasm] → L-proline [mitochondrion] | several | - | - | -
1905_REV: L-proline transport (reversible) | L-proline [mitochondrion] → L-proline [cytoplasm] | several | - | - | -
1996: panthetheine 4'-phosphate transport | pantetheine 4'-phosphate [cytoplasm] → pantetheine 4'-phosphate [mitochondrion] | several | - | - | -
1996_REV: panthetheine 4'-phosphate transport (reversible) | pantetheine 4'-phosphate [mitochondrion] → pantetheine 4'-phosphate [cytoplasm] | several | - | - | -
2022: protoporphyrinogen IX transport | protoporphyrinogen [cytoplasm] → protoporphyrinogen [mitochondrion] | several | - | - | -
2022_REV: protoporphyrinogen IX transport (reversible) | protoporphyrinogen [mitochondrion] → protoporphyrinogen [cytoplasm] | several | - | - | -
2023: PRPP transport | PRPP [cytoplasm] → PRPP [mitochondrion] | several | - | - | -
2023_REV: PRPP transport (reversible) | PRPP [mitochondrion] → PRPP [cytoplasm] | several | - | - | -
2036: quinolinate transport | quinolinate [cytoplasm] → quinolinate [mitochondrion] | several | - | - | -
2036_REV: quinolinate transport (reversible) | quinolinate [mitochondrion] → quinolinate [cytoplasm] | several | - | - | -
2042: S-adenosyl-L-homocysteine transport | S-adenosyl-L-homocysteine [cytoplasm] → S-adenosyl-L-homocysteine [mitochondrion] | several | - | - | -
2042_REV: S-adenosyl-L-homocysteine transport (reversible) | S-adenosyl-L-homocysteine [mitochondrion] → S-adenosyl-L-homocysteine [cytoplasm] | several | - | - | -
2093: valine transport | L-valine [cytoplasm] → L-valine [mitochondrion] | several | - | - | -
2093_REV: valine transport (reversible) | L-valine [mitochondrion] → L-valine [cytoplasm] | several | - | - | -
4040: heme a transport | heme a [mitochondrion] → heme a [cytoplasm] | several | - | - | -
4040_REV: heme a transport (reversible) | heme a [cytoplasm] → heme a [mitochondrion] | several | - | - | -